De Novo Triacylglycerol Biosynthesis TG(20:0/a-13:0/12:0) (SMP0159757)

Organism: Bos taurus
Category: Metabolite Pathway / Metabolic
Propagated by homology from SMP0033926

Reactions among these elements
1. Dihydroxyacetone phosphate + NADH => Glycerol 3-phosphate + NAD; catalysed by Glycerol-3-phosphate dehydrogenase [NAD(+)], cytoplasmic (GPD1)
2. Eicosanoyl-CoA + Glycerol 3-phosphate => Coenzyme A + LysoPA(20:0/0:0); catalysed by Glycerol-3-phosphate acyltransferase (GNPAT)
3. LysoPA(20:0/0:0) + Anteisotridecanoyl-CoA => Coenzyme A + PA(20:0/a-13:0); catalysed by 1-Acyl-sn-glycerol-3-phosphate acyltransferase (AGPAT1)
4. PA(20:0/a-13:0) + Water => DG(20:0/a-13:0/0:0) + Phosphate; catalysed by Phosphatidate phosphatase
5. DG(20:0/a-13:0/0:0) + Lauroyl-CoA => TG(20:0/a-13:0/12:0) + Coenzyme A; catalysed by Diacylglycerol O-acyltransferase

Proteins
Glycerol-3-phosphate dehydrogenase [NAD(+)], cytoplasmic (GPD1, Q5EA88)

Metabolites
Anteisotridecanoyl-CoA; Coenzyme A; DG(20:0/a-13:0/0:0); Dihydroxyacetone phosphate; Eicosanoyl-CoA; Glycerol 3-phosphate; Hydrogen Ion; Lauroyl-CoA; LysoPA(20:0/0:0); NAD; NADH; PA(20:0/a-13:0); Phosphate; TG(20:0/a-13:0/12:0); Water

Description
A triglyceride (TG, triacylglycerol, TAG, or triacylglyceride) is an ester derived from glycerol and three fatty acids. Triglycerides are the main constituents of body fat in humans and other animals, as well as vegetable fat. They are also present in the blood to enable the bidirectional transference of adipose fat and blood glucose from the liver, and are a major component of human skin oils. (Wikipedia) De novo biosynthesis of triglycerides is also known as the phosphatidic acid pathway, and it is mainly associated with the liver and adipose tissue. All membrane-localized enzymes are coloured dark green in the image. First, dihydroxyacetone phosphate (or glycerone phosphate) from glycolysis is used by the cytosolic enzyme glycerol-3-phosphate dehydrogenase [NAD(+)] to synthesize sn-glycerol 3-phosphate. Second, the mitochondrial outer membrane enzyme glycerol-3-phosphate acyltransferase esterifies an acyl-group to the sn-1 position of sn-glycerol 3-phosphate to form 1-acyl-sn-glycerol 3-phosphate (lysophosphatidic acid or LPA). The next three steps are localized to the endoplasmic reticulum membrane. The enzyme 1-acyl-sn-glycerol-3-phosphate acyltransferase converts LPA into phosphatidic acid (1,2-diacyl-sn-glycerol 3-phosphate) by esterifying an acyl-group to the sn-2 position of the glycerol backbone. Next, magnesium-dependent phosphatidate phosphatase catalyzes the conversion of phosphatidic acid into diacylglycerol. Last, the enzyme diacylglycerol O-acyltransferase synthesizes triacylglycerol from diacylglycerol and a fatty acyl-CoA.

References
PMID 16305752, PMID 16276094, PMID 11860120, PMID 19393038, PMID 11827942, PMID 12077321